Riboflavin metabolism in Limosilactobacillus reuteri MM4-1A
Subsystem of iHL622_2 (Lactobacillus_reuteri_MM41A_GEM), a genome-scale metabolic model of Limosilactobacillus reuteri MM4-1A. It holds 3 reactions and 5 genes.
The model file names no subsystems; reactions are grouped by the subsystem or pathway that their identifiers have in BiGG, VMH, KEGG or MetaCyc, so a group may be only a fragment of its pathway.

reaction | equation | compartment | EC | gene rule | PMID
Acid phosphatase (FMN) | FMN + H2O => Phosphate + Riboflavin | cytosol | 3.1.3.102, 3.1.3.2 | MBLCLPDI_00241 or MBLCLPDI_01373 or MBLCLPDI_01058 | -
GTP cyclohydrolase II | GTP + 3 H2O => 2 5 Diamino 6 hydroxy 4 5 phosphoribosylamino pyrimidine + Formate + 2 H+ + Diphosphate | cytosol | - | MBLCLPDI_00966 | -
Diaminohydroxyphosphoribosylaminopyrimidine deaminase | 2 5 Diamino 6 hydroxy 4 5 phosphoribosylamino pyrimidine + H2O + H+ => 5-Amino-6-(5'-phosphoribosylamino)uracil + Ammonium | cytosol | - | MBLCLPDI_00964 | -